Pyruvate metabolism in Thermovirga lienii (strain ATCC BAA-1197 / DSM 17291 / Cas60314)
Subsystem of Path2Models BMID000000141009, a genome-scale metabolic model of Thermovirga lienii (strain ATCC BAA-1197 / DSM 17291 / Cas60314). It holds 33 reactions and 48 genes.
The model assigns no subsystems; reactions are grouped by the KEGG pathway of their KEGG reaction, so a group may be only a fragment of its pathway. Arrows are two-way because the pipeline did not curate directions.

1. (S)-malate hydro-lyase (fumarate-forming), EC 4.2.1.2
   H2O + fumarate(2-) <-> (S)-malate  (intracellular)
   Genes: Tlie_0398 or Tlie_0399
   KEGG R01082

2. (S)-malate:NAD+ oxidoreductase (decarboxylating), EC 1.1.1.38, 1.1.1.39, 1.1.1.40, 4.1.1.3
   NAD(+) + (S)-malate <-> NADH(2-) + CO(2) + pyruvate  (intracellular)
   Genes: Tlie_1231 or Tlie_1859 or MetaCyc_GH7T_1918_MONOMER
   KEGG R00214

3. ATP:oxaloacetate carboxy-lyase (transphosphorylating;phosphoenolpyruvate-forming), EC 4.1.1.49
   CO(2) + ADP + phosphoenolpyruvate <-> ATP + oxaloacetate  (intracellular)
   Genes: Tlie_1871 or MetaCyc_GH7T_1930_MONOMER
   KEGG R00341

4. oxaloacetate carboxy-lyase (pyruvate-forming), EC 1.1.1.38, 1.1.1.40, 4.1.1.-, 4.1.1.3
   H(+) + oxaloacetate <-> CO(2) + pyruvate  (intracellular)
   Genes: Tlie_0407 or Tlie_0773 or Tlie_1479
   KEGG R00217, R00219

5. pyruvate:ferredoxin 2-oxidoreductase (CoA-acetylating), EC 1.2.7.-, 1.2.7.1
   H(+) + CO(2) + reduced ferredoxin + acetyl-CoA(4-) <-> CoA + oxidized ferredoxin + pyruvate  (intracellular)
   Genes: Tlie_1114 or Tlie_1115 or Tlie_1116 or Tlie_1117 or Tlie_1574 or MetaCyc_GH7T_1159_MONOMER or MetaCyc_GH7T_1160_MONOMER or MetaCyc_GH7T_1814_MONOMER
   KEGG R01196

6. ATP:pyruvate 2-O-phosphotransferase, EC 2.7.1.40
   pyruvate + ATP <-> H(+) + ADP + phosphoenolpyruvate  (intracellular)
   Genes: Tlie_0755 or MetaCyc_GH7T_774_MONOMER
   KEGG R00200

7. ATP:pyruvate,phosphate phosphotransferase, EC 2.7.9.1
   pyruvate + ATP + phosphate <-> H(+) + diphosphate(3-) + AMP + phosphoenolpyruvate  (intracellular)
   Genes: Tlie_0785 or MetaCyc_GH7T_805_MONOMER
   KEGG R00206

8. NTP:pyruvate O2-phosphotransferase, EC 2.7.1.40
   pyruvate + ribonucleoside triphosphate <-> ribonucleoside diphosphate + phosphoenolpyruvate  (intracellular)
   Genes: Tlie_0755
   KEGG R02320

9. phosphate:oxaloacetate carboxy-lyase (adding phosphate;phosphoenolpyruvate-forming), EC 4.1.1.31
   H(+) + oxaloacetate + phosphate <-> CO(2) + H2O + phosphoenolpyruvate  (intracellular)
   Genes: Tlie_1871
   KEGG R00345

10. pyruvate:thiamin diphosphate acetaldehydetransferase (decarboxylating), EC 1.2.4.1, 2.2.1.6, 4.1.1.1
   H(+) + H(+) + pyruvate + Thiamine diphosphate <-> CO(2) + 2-Hydroxyethyl-ThPP  (intracellular)
   Genes: Tlie_0137 or Tlie_0143 or Tlie_1718 or Tlie_1792 or Tlie_1114 or Tlie_1115 or Tlie_1116 or Tlie_1117
   KEGG R00014

11. R03270, EC 1.2.4.1
   H(+) + [Dihydrolipoyllysine-residue acetyltransferase] S-acetyldihydrolipoyllysine + Thiamine diphosphate <-> 2-Hydroxyethyl-ThPP + Enzyme N6-(lipoyl)lysine  (intracellular)
   Genes: Tlie_1114 or Tlie_1115 or Tlie_1116 or Tlie_1117
   KEGG R03270

12. enzyme N6-(dihydrolipoyl)lysine:NAD+ oxidoreductase, EC 1.8.1.4
   H(+) + NADH(2-) + Enzyme N6-(lipoyl)lysine <-> dihydrolipoylprotein + NAD(+)  (intracellular)
   Genes: Tlie_0882 or Tlie_0883 or Tlie_0884 or Tlie_0885 or Tlie_0955 or Tlie_0956 or Tlie_0957 or Tlie_0958 or Tlie_1755 or Tlie_1756 or Tlie_1114 or Tlie_1115 or Tlie_1116 or Tlie_1117
   KEGG R07618

13. acetyl-CoA:enzyme N6-(dihydrolipoyl)lysine S-acetyltransferase, EC 2.3.1.12
   dihydrolipoylprotein + acetyl-CoA(4-) <-> CoA + [Dihydrolipoyllysine-residue acetyltransferase] S-acetyldihydrolipoyllysine  (intracellular)
   Genes: Tlie_1114 or Tlie_1115 or Tlie_1116 or Tlie_1117
   KEGG R02569

14. Acetaldehyde:NAD+ oxidoreductase, EC 1.17.1.4, 1.2.1.18, 1.2.1.19, 1.2.1.21, 1.2.1.22, 1.2.1.24, 1.2.1.28, 1.2.1.3, 1.2.1.31, 1.2.1.32, 1.2.1.36, 1.2.1.39, 1.2.1.41, 1.2.1.46, 1.2.1.47, 1.2.1.48, 1.2.1.5, 1.2.1.69, 1.2.1.8, 1.5.1.12
   H2O + acetaldehyde + NAD(+) <-> 2 H(+) + NADH(2-) + acetate  (intracellular)
   Genes: MetaCyc_GH7T_209_MONOMER
   KEGG R00710

15. ATP:acetate phosphotransferase, EC 2.7.2.1, 2.7.2.15
   acetyl phosphate(2-) + ADP <-> acetate + ATP  (intracellular)
   Genes: Tlie_1109 or MetaCyc_GH7T_1154_MONOMER
   KEGG R00315

16. Acetyl-CoA hydrolase, EC 3.1.2.1
   H2O + acetyl-CoA(4-) <-> H(+) + CoA + acetate  (intracellular)
   Genes: Tlie_1893
   KEGG R00227

17. Acetyl phosphate phosphohydrolase, EC 3.6.1.7
   H2O + acetyl phosphate(2-) <-> H(+) + acetate + phosphate  (intracellular)
   Genes: Tlie_1167
   KEGG R00317

18. diphosphate:acetate phosphotransferase, EC 2.7.2.12
   acetyl phosphate(2-) + phosphate <-> diphosphate(3-) + acetate  (intracellular)
   Genes: Tlie_1109
   KEGG R00320

19. Acetate:CoA ligase (ADP-forming), EC 6.2.1.13
   CoA + acetate + ATP <-> acetyl-CoA(4-) + ADP + phosphate  (intracellular)
   Genes: MetaCyc_GH7T_183_MONOMER
   KEGG R00229

20. acetyl-CoA:3-methyl-2-oxobutanoate C-acetyltransferase (thioester-hydrolysing, carboxymethyl-forming), EC 2.3.3.13, 4.1.3.12
   H2O + acetyl-CoA(4-) + 3-methyl-2-oxobutanoate <-> H(+) + CoA + (2S)-2-isopropylmalate(2-)  (intracellular)
   Genes: Tlie_0141 or MetaCyc_GH7T_141_MONOMER
   KEGG R01213

21. acetyl-CoA:phosphate acetyltransferase, EC 2.3.1.8
   CoA + acetyl phosphate(2-) <-> acetyl-CoA(4-) + phosphate  (intracellular)
   Genes: Tlie_0203 or MetaCyc_GH7T_203_MONOMER
   KEGG R00230

22. Acetyl-CoA:formate C-acetyltransferase, EC 1.97.1.4, 2.3.1.54
   CoA + pyruvate <-> acetyl-CoA(4-) + formate  (intracellular)
   Genes: Tlie_1574 or Tlie_1114 or Tlie_1115 or Tlie_1116 or Tlie_1117 or MetaCyc_GH7T_1633_MONOMER
   KEGG R00212

23. acetyl-CoA:2-oxoglutarate C-acetyltransferase (thioester-hydrolysing, carboxymethyl forming), EC 2.3.3.14, 4.1.3.21
   H2O + 2-oxoglutarate + acetyl-CoA(4-) <-> H(+) + (2R)-homocitrate + CoA  (intracellular)
   Genes: MetaCyc_GH7T_141_MONOMER
   KEGG R00271

24. acetaldehyde:NAD+ oxidoreductase (CoA-acetylating), EC 1.2.1.10
   H(+) + NADH(2-) + acetyl-CoA(4-) <-> CoA + acetaldehyde + NAD(+)  (intracellular)
   Genes: MetaCyc_GH7T_209_MONOMER
   KEGG R00228

25. (S)-malate:NAD+ oxidoreductase, EC 1.1.1.299, 1.1.1.37, 1.1.1.38
   H(+) + NADH(2-) + oxaloacetate <-> NAD(+) + (S)-malate  (intracellular)
   KEGG R00342

26. (S)-Malate:NADP+ oxidoreductase(oxaloacetate-decarboxylating), EC 1.1.1.38, 1.1.1.39, 1.1.1.40, 4.1.1.3
   CO(2) + pyruvate + NADPH <-> NADP(+) + (S)-malate  (intracellular)
   Genes: MetaCyc_GH7T_1918_MONOMER
   KEGG R00216

27. (R)-Lactate:NAD+ oxidoreductase, EC 1.1.1.28
   H(+) + NADH(2-) + pyruvate <-> (R)-lactate + NAD(+)  (intracellular)
   Genes: MetaCyc_GH7T_839_MONOMER
   KEGG R00704

28. (S)-Lactate:NAD+ oxidoreductase, EC 1.1.1.27
   H(+) + NADH(2-) + pyruvate <-> (S)-lactate + NAD(+)  (intracellular)
   KEGG R00703

29. (S)-lactaldehyde:NAD+ oxidoreductase, EC 1.2.1.-, 1.2.1.21, 1.2.1.22
   H2O + (S)-lactaldehyde + NAD(+) <-> 2 H(+) + NADH(2-) + (S)-lactate  (intracellular)
   KEGG R01446

30. GTP:oxaloacetate carboxy-lyase (adding GTP;phosphoenolpyruvate-forming), EC 4.1.1.32
   H(+) + oxaloacetate + GTP <-> CO(2) + GDP(2-) + phosphoenolpyruvate  (intracellular)
   Genes: Tlie_1871
   KEGG R00431

31. ITP:oxaloacetate carboxy-lyase (adding ITP; phosphoenolpyruvate-forming), EC 4.1.1.32, 4.1.1.49
   H(+) + CO(2) + phosphoenolpyruvate + IDP <-> ITP(3-) + oxaloacetate  (intracellular)
   Genes: Tlie_1871
   KEGG R00726

32. Pyruvate:carbon-dioxide ligase (ADP-forming), EC 6.4.1.1
   pyruvate + ATP + bicarbonate <-> H(+) + oxaloacetate + ADP + phosphate  (intracellular)
   Genes: Tlie_0407 or Tlie_0773 or Tlie_1479
   KEGG R00344

33. ATP:pyruvate,water phosphotransferase, EC 2.7.9.2
   H2O + pyruvate + ATP <-> 2 H(+) + AMP + phosphoenolpyruvate + phosphate  (intracellular)
   Genes: Tlie_0755 or MetaCyc_GH7T_805_MONOMER
   KEGG R00199

Genes: Tlie_0755, MetaCyc_GH7T_774_MONOMER, Tlie_1871, MetaCyc_GH7T_1930_MONOMER, Tlie_1114, Tlie_1115, Tlie_1116, Tlie_1117, Tlie_1574, MetaCyc_GH7T_1159_MONOMER, MetaCyc_GH7T_1160_MONOMER, MetaCyc_GH7T_1814_MONOMER, Tlie_0398, Tlie_0399, Tlie_0141, MetaCyc_GH7T_141_MONOMER, Tlie_0203, MetaCyc_GH7T_203_MONOMER, Tlie_1109, MetaCyc_GH7T_1154_MONOMER, Tlie_0785, MetaCyc_GH7T_805_MONOMER, Tlie_0407, Tlie_0773, Tlie_1479, Tlie_1231, Tlie_1859, MetaCyc_GH7T_1918_MONOMER, MetaCyc_GH7T_1633_MONOMER, Tlie_1893, Tlie_1167, Tlie_0137, Tlie_0143, Tlie_1718, Tlie_1792, Tlie_0882, Tlie_0883, Tlie_0884, Tlie_0885, Tlie_0955, Tlie_0956, Tlie_0957, Tlie_0958, Tlie_1755, Tlie_1756, MetaCyc_GH7T_209_MONOMER, MetaCyc_GH7T_183_MONOMER, MetaCyc_GH7T_839_MONOMER